One subsystem of output (mishakula-group/BioEMMA_article), a genome-scale metabolic model of an organism or community that the file does not name: 3 reactions and 6 genes.

- L-Fucose ⇌ L-Fuculose in the cytosol. L-fucose aldose-ketose-isomerase (EC 5.3.1.3), encoded by BJKHBEAE_00854. KEGG R03163; MetaNetX MNXR107994.
- ATP + L-Fuculose → H+ + ADP + L-Fuculose1-phosphate in the cytosol. ATP:L-fuculose 1-phosphotransferase (EC 2.7.1.51), encoded by BJKHBEAE_00855 or BJKHBEAE_03200. KEGG R03241; MetaNetX MNXR99469.
- L-Fuculose1-phosphate ⇌ Glycerone-phosphate + L-Lactaldehyde in the cytosol. L-Fuculose-1-phosphate lactaldehyde-lyase (EC 4.1.2.17), encoded by BJKHBEAE_00789 or BJKHBEAE_00852 or BJKHBEAE_00853. KEGG R02262; MetaNetX MNXR99470.

Genes: BJKHBEAE_00789, BJKHBEAE_00852, BJKHBEAE_00853, BJKHBEAE_00854, BJKHBEAE_00855, BJKHBEAE_03200

Subsystem: fucose degradation